Methylcitrate cycle in Pseudoalteromonas translucida TAC125
Subsystem of Pseudoalteromonas haloplanktis TAC125 SEED model (ModelSEED/ProjectNotebooks), a genome-scale metabolic model of Pseudoalteromonas translucida TAC125. It holds 6 reactions and 7 genes.

1. (2S,3R)-3-Hydroxybutane-1,2,3-tricarboxylate hydro-lyase (rxn03061), EC 4.2.1.99
   Methylisocitrate <=> H2O + cis-2-Methylaconitate  (cytosol)
   Genes: peg.244 or peg.268

2. 2-Hydroxybutane-1,2,3-tricarboxylate hydro-lyase (rxn03060), EC 4.2.1.79
   2-Methylcitrate <=> H2O + cis-2-Methylaconitate  (cytosol)
   Genes: peg.1157 or peg.1165

3. Propanoate:CoA ligase (AMP-forming) (rxn00986), EC 6.2.1.1
   PPi + Propinol adenylate => ATP + H+ + Propionate  (cytosol)
   Genes: peg.668

4. Propinol adenylate:CoA ligase (AMP-forming) (rxn00675), EC 6.2.1.1
   CoA + Propinol adenylate => AMP + Propionyl-CoA  (cytosol)
   Genes: peg.668

5. 2-Methylcitrate oxaloacetate-lyase (rxn00679), EC 2.3.3.5
   H2O + Oxaloacetate + Propionyl-CoA => CoA + H+ + 2-Methylcitrate  (cytosol)
   Genes: peg.1166

6. (2S,3R)-3-Hydroxybutane-1,2,3-tricarboxylate pyruvate-lyase (rxn00289), EC 4.1.3.30
   Methylisocitrate <=> Pyruvate + Succinate  (cytosol)
   Genes: peg.1167

Genes: peg.244, peg.268, peg.1157, peg.1165, peg.668, peg.1166, peg.1167